Phosphonate and phosphinate metabolism in Brucella melitensis (strain M28)
Subsystem of Path2Models BMID000000142586, a genome-scale metabolic model of Brucella melitensis (strain M28). It holds 4 reactions and 5 genes.
The model assigns no subsystems; reactions are grouped by the KEGG pathway of their KEGG reaction, so a group may be only a fragment of its pathway. Arrows are two-way because the pipeline did not curate directions.

1. Phosphonoacetate phosphonohydrolase (MNXR6705_i), EC 3.11.1.2
   H2O + hydrogen phosphonatoacetate(2-) <-> H(+) + acetate + phosphate  (intracellular)
   Genes: BM28_A1475

2. acetyl-CoA:demethylphosphinothricin N-acetyltransferase (MNXR18463_i), EC 2.3.1.-
   H(+) + CoA + N-acetyl demethylphosphinothricin <-> acetyl-CoA(4-) + demethyl-phosphinothricin  (intracellular)
   Genes: BM28_A0091 or BM28_A1650

3. RXN0-6733.c (MNXR61427_i), EC 3.6.1.63
   2 H(+) + diphosphate(3-) + alpha-D-ribose 1-methylphosphonate 5-phosphate <-> alpha-D-ribose 1-methylphosphonate 5-triphosphate + H2O  (intracellular)
   Genes: BM28_A0868

4. alpha-D-Ribose-1,2-cyclic-phosphate-5-phosphate + H2O <=> D-Ribose 1,5-bisphosphate (R10205_i), EC 3.1.4.55
   kegg_C20440 + H2O <-> alpha-D-ribose 1,5-bisphosphate  (intracellular)
   Genes: BM28_A1007

Genes: BM28_A1475, BM28_A0091, BM28_A1650, BM28_A0868, BM28_A1007